Lactobacillus helveticus M3 (Tjmoutinho/Lactobacillus): Amino sugar and nucleotide sugar metabolism
Organism: Lactobacillus helveticus
11 reactions and 9 genes.
The model file names no subsystems; reactions are grouped by the subsystem or pathway that their identifiers have in BiGG, VMH, KEGG or MetaCyc, so a group may be only a fragment of its pathway.

- CDPparatose <-> CDPtyvelose in the cytosol. CDP-3,6-dideoxy-D-glucose 2-epimerase (EC 5.1.3.10), encoded by 1587_._21_._peg_._606.
- H2O + N-Acetyl-D-glucosamine 6-phosphate <-> Acetate + D-Glucosamine phosphate in the cytosol. N-Acetyl-D-glucosamine-6-phosphate amidohydrolase (EC 3.5.1.25), encoded by 1587_._21_._peg_._488.
- H2O + D-Glucosamine phosphate -> NH3 + D-fructose-6-phosphate in the cytosol. D-glucosamine-6-phosphate aminohydrolase (ketol isomerizing) (EC 3.5.99.6), encoded by 1587_._21_._peg_._1856.
- D-Glucosamine1-phosphate <-> D-Glucosamine phosphate in the cytosol. D-Glucosamine 1-phosphate 1,6-phosphomutase (EC 5.4.2.10), encoded by 1587_._21_._peg_._709.
- NADP + UDP-MurNAc <-> NADPH + H+ + UDP-N-acetylglucosamine enolpyruvate in the cytosol. UDP-N-acetylmuramate:NADP+ oxidoreductase (EC 1.1.1.158, 1.3.1.98), encoded by 1587_._21_._peg_._702.
- UDP-N-acetylglucosamine + Phosphoenolpyruvate <-> Phosphate + UDP-N-acetylglucosamine enolpyruvate in the cytosol. Phosphoenolpyruvate:UDP-N-acetyl-D-glucosamine 1-carboxyvinyl-transferase (EC 2.5.1.7), encoded by 1587_._21_._peg_._257.
- Acetyl-CoA + D-Glucosamine1-phosphate -> CoA + H+ + N-Acetyl-D-glucosamine1-phosphate in the cytosol. Acetyl-CoA:D-glucosamine-1-phosphate N-acetyltransferase (EC 2.3.1.157), encoded by 1587_._21_._peg_._241 and 1587_._21_._peg_._241.
- UTP + N-Acetyl-D-glucosamine1-phosphate <-> PPi + UDP-N-acetylglucosamine in the cytosol. UTP:N-acetyl-alpha-D-glucosamine-1-phosphate uridylyltransferase (EC 2.7.7.23), encoded by (1587_._21_._peg_._241 and 1587_._21_._peg_._241) or 1587_._21_._peg_._679.
- H2O + UDP-N-acetylglucosamine -> UDP + N-Acetyl-D-mannosamine in the cytosol. UDP-N-acetyl-D-glucosamine 2-epimerase (EC 3.2.1.183, 5.1.3.14), encoded by 1587_._21_._peg_._606.
- UDP-N-acetylglucosamine <-> UDP-N-acetyl-D-galactosamine in the cytosol. UDP-N-acetyl-D-glucosamine 4-epimerase (EC 5.1.3.2, 5.1.3.7), encoded by 1587_._21_._peg_._1377.
- UDP-N-acetylglucosamine <-> UDP-N-acetyl-D-mannosamine in the cytosol. UDP-N-acetyl-D-glucosamine 2-epimerase (EC 5.1.3.14), encoded by 1587_._21_._peg_._606.

Genes: 1587_._21_._peg_._606, 1587_._21_._peg_._1377, 1587_._21_._peg_._488, 1587_._21_._peg_._1856, 1587_._21_._peg_._702, 1587_._21_._peg_._257, 1587_._21_._peg_._241, 1587_._21_._peg_._709, 1587_._21_._peg_._679